One subsystem of Generic genome-scale metabolic model of Homo sapiens (WalhoutLab/eFPA), a genome-scale metabolic model of Homo sapiens: 17 reactions and 14 genes.

1. Medium-Chain Acyl Coenzyme A Dehydrogenase, EC 1.3.8.7, 1.3.8.8, 1.3.8.9, 1.3.99.-
   (13Z)-eicosenoyl-CoA + FAD → FADH2 + trans,cis-2,13-eicosadienoyl-CoA  (mitochondria)
   Genes: ACADVL or ACADL or ACADM or ACAD9

2. Enoyl Coenzyme A Hydratase, EC 4.2.1.17
   H2O + trans,cis-2,13-eicosadienoyl-CoA → 3(S)-hydroxy-13-cis-eicosenoyl-CoA  (mitochondria)
   Genes: HADHA and EHHADH and ECHS1

3. 3-Hydroxyacyl Coenzyme A Dehydrogenase, EC 1.1.1.35, 1.1.1.211
   3(S)-hydroxy-13-cis-eicosenoyl-CoA + NAD+ → 3-oxo-13-cis-eicosenoyl-CoA + H+ + NADH  (mitochondria)
   Genes: HSD17B10 and HADHA and HADH

4. Acetyl Coenzyme A C-Acyltransferase, EC 2.3.1.16, 1.1.1.211
   3-oxo-13-cis-eicosenoyl-CoA + CoA → acetyl-CoA + cis-vaccenoyl-CoA  (mitochondria)
   Genes: HADHA and HADHB and ACAA2

5. Medium-Chain Acyl Coenzyme A Dehydrogenase, EC 1.3.8.7, 1.3.8.8, 1.3.8.9, 1.3.99.-
   cis-vaccenoyl-CoA + FAD → FADH2 + trans,cis-octadeca-2,11-dienoyl-CoA  (mitochondria)
   Genes: ACADVL or ACADL or ACADM or ACAD9

6. Enoyl Coenzyme A Hydratase, EC 4.2.1.17
   H2O + trans,cis-octadeca-2,11-dienoyl-CoA → (S)-3-hydroxy-11-cis-octadecenoyl-CoA  (mitochondria)
   Genes: HADHA and EHHADH and ECHS1

7. 3-Hydroxyacyl Coenzyme A Dehydrogenase, EC 1.1.1.35, 1.1.1.211
   (S)-3-hydroxy-11-cis-octadecenoyl-CoA + NAD+ → 3-oxo-11-cis-octadecenoyl-CoA + H+ + NADH  (mitochondria)
   Genes: HSD17B10 and HADHA and HADH

8. Acetyl Coenzyme A C-Acyltransferase, EC 2.3.1.16, 1.1.1.211
   3-oxo-11-cis-octadecenoyl-CoA + CoA → acetyl-CoA + palmitoleoyl-CoA  (mitochondria)
   Genes: HADHA and HADHB and ACAA2

9. HMR_3250, EC 1.3.8.7, 1.3.8.8, 1.3.8.9, 1.3.99.-
   FAD + palmitoleoyl-CoA → FADH2 + trans,cis-hexadeca-2,9-dienoyl-CoA  (mitochondria)
   Genes: ACADVL or ACADL or ACADM or ACAD9
   Evidence: PMID 1047780, 8973539, 11135616

10. HMR_3252, EC 4.2.1.17
   H2O + trans,cis-hexadeca-2,9-dienoyl-CoA → (S)-3-hydroxypalmitoleoyl-CoA  (mitochondria)
   Genes: HADHA and EHHADH and ECHS1
   Evidence: PMID 9920399, 10407780, 9568246, 7923814

11. HMR_3254, EC 1.1.1.35, 1.1.1.211
   (S)-3-hydroxypalmitoleoyl-CoA + NAD+ → 3-oxopalmitoleoyl-CoA + H+ + NADH  (mitochondria)
   Genes: HSD17B10 and HADHA and HADH
   Evidence: PMID 7923814, 8319713, 11427448, 9920399

12. HMR_3256, EC 2.3.1.16, 1.1.1.211
   3-oxopalmitoleoyl-CoA + CoA → (7Z)-tetradecenoyl-CoA + acetyl-CoA  (mitochondria)
   Genes: HADHA and HADHB and ACAA2
   Evidence: PMID 7923814, 9920399, 9568246

13. HMR_3258, EC 1.3.8.7, 1.3.8.8, 1.3.8.9, 1.3.99.-
   (7Z)-tetradecenoyl-CoA + FAD → FADH2 + trans,cis-myristo-2,7-dienoyl-CoA  (mitochondria)
   Genes: ACADVL or ACADL or ACADM or ACAD9
   Evidence: PMID 1047780, 8973539, 11135616

14. HMR_3260, EC 4.2.1.17
   H2O + trans,cis-myristo-2,7-dienoyl-CoA → cis-(3S)-hydroxytetradec-7-enoyl-CoA  (mitochondria)
   Genes: HADHA and EHHADH and ECHS1
   Evidence: PMID 9568246, 7923814, 9920399, 10407780

15. HMR_3262, EC 1.1.1.35, 1.1.1.211
   cis-(3S)-hydroxytetradec-7-enoyl-CoA + NAD+ → 3-oxomyrist-7-enoyl-CoA + H+ + NADH  (mitochondria)
   Genes: HSD17B10 and HADHA and HADH
   Evidence: PMID 8319713, 11427448, 9920399, 7923814

16. HMR_3264, EC 2.3.1.16, 1.1.1.211
   3-oxomyrist-7-enoyl-CoA + CoA → (5Z)-dodecenoyl-CoA + acetyl-CoA  (mitochondria)
   Genes: HADHA and HADHB and ACAA2
   Evidence: PMID 9920399, 9568246, 7923814

17. HMR_3272, EC 5.3.3.8, 5.3.3.-
   (2E)-dodecenoyl-CoA ⇌ (5Z)-dodecenoyl-CoA  (mitochondria)
   Genes: ECH1 or ECI1 or ECI2
   Evidence: PMID 8486162

Genes: ACADVL, ACADL, ACADM, ACAD9, HADHA, EHHADH, ECHS1, HSD17B10, HADH, HADHB, ACAA2, ECH1, ECI1, ECI2

Subsystem: Beta oxidation of unsaturated fatty acids (n-7) (mitochondrial)